# Microbial metabolism in diverse environments - Roseibium aggregatum (part 2 of 2)
KEGG pathway ragg01120
Organism: Roseibium aggregatum (Prokaryotes > Bacteria > Alphaproteobacteria > Roseibium)
Genes are placed on KEGG's reference pathway by orthology. The organism may not use every step.

## Further reactions
* Pyruvate <=> Acetyl-CoA. Pyruvate + CoA + NAD+ <=> Acetyl-CoA + CO2 + NADH + H+ (R00209, EC 1.2.1.104). Catalysed by pyruvate dehydrogenase E1 component subunit alpha: pdhA (QUB73_15110); pyruvate dehydrogenase E1 component subunit beta: QUB73_15115; pyruvate dehydrogenase E1 component: QUB73_19530; dihydrolipoyl dehydrogenase: lpdA (QUB73_15125), lpdA (QUB73_25940); pyruvate dehydrogenase E2 component (dihydrolipoyllysine-residue acetyltransferase): QUB73_15120, QUB73_21760, QUB73_28575.
* Pyruvate + Succinate semialdehyde <=> 2,4-Dihydroxyhept-2-enedioate. Succinate semialdehyde + Pyruvate <=> 2,4-Dihydroxyhept-2-enedioate (R01647, EC 4.1.2.52). Catalysed by 4-hydroxy-2-oxoheptanedioate aldolase: QUB73_05010, hpaI (QUB73_07635), QUB73_11720.
* Succinate semialdehyde <=> Succinate. Succinate semialdehyde + NAD+ + H2O <=> Succinate + NADH + H+ (R00713, EC 1.2.1.16). Catalysed by succinate-semialdehyde dehydrogenase / glutarate-semialdehyde dehydrogenase: QUB73_04995, QUB73_16975, QUB73_21765, QUB73_28285, QUB73_29580.
* Succinate semialdehyde <=> Succinate. Succinate semialdehyde + NADP+ + H2O <=> Succinate + NADPH + H+ (R00714, EC 1.2.1.16, 1.2.1.79). Catalysed by succinate-semialdehyde dehydrogenase / glutarate-semialdehyde dehydrogenase: QUB73_04995, QUB73_16975, QUB73_21765, QUB73_28285, QUB73_29580.
* (S)-3-Hydroxybutanoyl-CoA <=> Acetoacetyl-CoA. (S)-3-Hydroxybutanoyl-CoA + NADP+ <=> Acetoacetyl-CoA + NADPH + H+ (R01976, EC 1.1.1.157). Catalysed by 3-hydroxybutyryl-CoA dehydrogenase: QUB73_02080.
* Oxaloacetate + Glycine <=> Glyoxylate + L-Aspartate. Glycine + Oxaloacetate <=> Glyoxylate + L-Aspartate (R00373, EC 2.6.1.35). Catalysed by glycine---oxaloacetate transaminase: QUB73_23965.
* L-Glutamate <=> L-Glutamine. 2 L-Glutamate + NADP+ <=> L-Glutamine + 2-Oxoglutarate + NADPH + H+ (R00114, EC 1.4.1.13). Catalysed by glutamate synthase (NADPH) large chain: gltB; glutamate synthase (NADPH) small chain: QUB73_05445.
* L-Glutamate <=> 2-Oxoglutarate. L-Glutamate + NAD+ + H2O <=> 2-Oxoglutarate + Ammonia + NADH + H+ (R00243, EC 1.4.1.2). Catalysed by glutamate dehydrogenase: QUB73_02285.
* 2-Oxoglutarate <=> Succinyl-CoA. 2-Oxoglutarate + CoA + NAD+ <=> Succinyl-CoA + CO2 + NADH + H+ (R08549, EC 1.2.1.105). Catalysed by 2-oxoglutarate dehydrogenase E1 component: QUB73_25965; dihydrolipoyl dehydrogenase: lpdA; 2-oxoglutarate dehydrogenase E2 component (dihydrolipoamide succinyltransferase): odhB (QUB73_25960).
* 4-Aminobutanoate <=> Succinate semialdehyde. 4-Aminobutanoate + Pyruvate <=> Succinate semialdehyde + L-Alanine (R10178, EC 2.6.1.96). Catalysed by 4-aminobutyrate---pyruvate transaminase: QUB73_24415.
* L-Glutamate <=> L-Glutamyl-tRNA(Glu). tRNA(Glu) + L-Glutamate + ATP <=> L-Glutamyl-tRNA(Glu) + Diphosphate + AMP (R05578, EC 6.1.1.17). Catalysed by glutamyl-tRNA synthetase: gltX (QUB73_14675), gltX (QUB73_18295).
* 5-Aminolevulinate <=> Porphobilinogen. 2 5-Aminolevulinate <=> Porphobilinogen + 2 H2O (R00036, EC 4.2.1.24). Catalysed by porphobilinogen synthase: hemB (QUB73_18850).
* Porphobilinogen <=> Hydroxymethylbilane. 4 Porphobilinogen + H2O <=> Hydroxymethylbilane + 4 Ammonia (R00084, EC 2.5.1.61). Catalysed by hydroxymethylbilane synthase: hemC (QUB73_04035).
* Hydroxymethylbilane <=> Uroporphyrinogen III. Hydroxymethylbilane <=> Uroporphyrinogen III + H2O (R03165, EC 4.2.1.75). Catalysed by uroporphyrinogen-III synthase: QUB73_04040.
* Uroporphyrinogen III <=> Precorrin 2. 2 S-Adenosyl-L-methionine + Uroporphyrinogen III <=> 2 S-Adenosyl-L-homocysteine + Precorrin 2 (R03194, EC 2.1.1.107). Catalysed by uroporphyrin-III C-methyltransferase / precorrin-2 dehydrogenase / sirohydrochlorin ferrochelatase: cysG (QUB73_12960), cysG (QUB73_24245); uroporphyrin-III C-methyltransferase: cobA (QUB73_21325), cobA (QUB73_29190).
* Precorrin 2 <=> Sirohydrochlorin. Precorrin 2 + NAD+ <=> Sirohydrochlorin + NADH + H+ (R03947, EC 1.3.1.76). Catalysed by uroporphyrin-III C-methyltransferase / precorrin-2 dehydrogenase / sirohydrochlorin ferrochelatase: cysG.
* 3-Phospho-D-glycerate <=> 3-Phosphonooxypyruvate. 3-Phospho-D-glycerate + NAD+ <=> 3-Phosphonooxypyruvate + NADH + H+ (R01513, EC 1.1.1.95). Catalysed by D-3-phosphoglycerate dehydrogenase / 2-oxoglutarate reductase: serA (QUB73_05905), serA (QUB73_10250).
* Glycerone phosphate <=> Methylglyoxal. Glycerone phosphate <=> Methylglyoxal + Orthophosphate (R01016, EC 4.2.3.3). Catalysed by methylglyoxal synthase: QUB73_24905.
* D-Ribose 5-phosphate <=> 5-Phospho-alpha-D-ribose 1-diphosphate. ATP + D-Ribose 5-phosphate <=> AMP + 5-Phospho-alpha-D-ribose 1-diphosphate (R01049, EC 2.7.6.1). Catalysed by ribose-phosphate pyrophosphokinase: QUB73_08355.
* D-Lysine <=> 6-Amino-2-oxohexanoate. D-Lysine + 2-Oxo acid <=> 6-Amino-2-oxohexanoate + D-Amino acid (R02851, EC 2.6.1.21). Catalysed by D-alanine transaminase: QUB73_15210.
* L-Serine <=> O-Acetyl-L-serine. L-Serine + Acetyl-CoA <=> O-Acetyl-L-serine + CoA (R00586, EC 2.3.1.30). Catalysed by serine O-acetyltransferase: cysE (QUB73_12680).
* Hydrogen sulfide + O-Acetyl-L-serine <=> Acetate + L-Cysteine. O-Acetyl-L-serine + Hydrogen sulfide <=> L-Cysteine + Acetate (R00897, EC 2.5.1.47). Catalysed by cysteine synthase: QUB73_11020.
* L-Serine <=> 5,10-Methylenetetrahydromethanopterin. L-Serine + 5,6,7,8-Tetrahydromethanopterin <=> 5,10-Methylenetetrahydromethanopterin + Glycine + H2O (R09099, EC 2.1.2.1). Catalysed by glycine hydroxymethyltransferase: glyA, QUB73_21970.
* 2-Phospho-D-glycerate <=> 3-Phospho-D-glycerate (R01518, EC 5.4.2.11). Catalysed by 2,3-bisphosphoglycerate-dependent phosphoglycerate mutase: QUB73_06795, QUB73_26410.
* alpha-D-Glucose 6-phosphate <=> beta-D-Fructose 6-phosphate (R02740, EC 5.3.1.9). Catalysed by glucose-6-phosphate isomerase: pgi.
* Homogentisate <=> 4-Maleylacetoacetate. Homogentisate + Oxygen <=> 4-Maleylacetoacetate (R02519, EC 1.13.11.5). Catalysed by homogentisate 1,2-dioxygenase: hmgA (QUB73_20500).
* 4-Maleylacetoacetate <=> 4-Fumarylacetoacetate (R03181, EC 5.2.1.2). Catalysed by maleylacetoacetate isomerase: maiA (QUB73_00815), QUB73_04960.
* 3-Fumarylpyruvate <=> Fumarate + Pyruvate. 3-Fumarylpyruvate + H2O <=> Fumarate + Pyruvate (R01085, EC 3.7.1.20). Catalysed by fumarylpyruvate hydrolase: QUB73_08275.
* 4-Hydroxybenzoate <=> Phenol. 4-Hydroxybenzoate <=> Phenol + CO2 (R01238, EC 4.1.1.61). Catalysed by flavin prenyltransferase: QUB73_29065.
* Phenol <=> Catechol. Phenol + Oxygen + NADPH + H+ <=> Catechol + NADP+ + H2O (R00815, EC 1.14.13.7). Catalysed by phenol 2-monooxygenase (NADPH): QUB73_25670.
* 3,4-Dihydroxybenzoate <=> 3-Carboxy-cis,cis-muconate. 3,4-Dihydroxybenzoate + Oxygen <=> 3-Carboxy-cis,cis-muconate (R01631, EC 1.13.11.3). Catalysed by protocatechuate 3,4-dioxygenase, alpha subunit: pcaG (QUB73_00770); protocatechuate 3,4-dioxygenase, beta subunit: pcaH (QUB73_00765).
* Formate <=> CO2. Formate + NAD+ <=> H+ + CO2 + NADH (R00519, EC 1.17.1.9). Catalysed by formate dehydrogenase major subunit: QUB73_06935, fdhF (QUB73_11250), fdhF (QUB73_21585); formate dehydrogenase iron-sulfur subunit: fdh3B (QUB73_06940), QUB73_11255; formate dehydrogenase subunit delta: QUB73_11240; formate dehydrogenase subunit gamma: QUB73_06945, QUB73_11260; formate dehydrogenase beta subunit: QUB73_21590.
* 4-Hydroxybenzoate <=> 3,4-Dihydroxybenzoate. 4-Hydroxybenzoate + Oxygen + NADPH + H+ <=> 3,4-Dihydroxybenzoate + NADP+ + H2O (R01298, EC 1.14.13.2). Catalysed by p-hydroxybenzoate 3-monooxygenase: pobA (QUB73_00750).
* 4-Hydroxybenzoate <=> 4-Hydroxybenzoyl-CoA. 4-Hydroxybenzoyl-CoA + H2O <=> 4-Hydroxybenzoate + CoA (R01301, EC 3.1.2.23). Catalysed by 4-hydroxybenzoyl-CoA thioesterase: QUB73_19315, QUB73_30225.
* Methylamine <=> Formaldehyde. Methylamine + H2O + 2 Amicyanin <=> Formaldehyde + Ammonia + 2 Reduced amicyanin + 2 H+ (R00606, EC 1.4.9.1). Catalysed by quinohemoprotein amine dehydrogenase: peaA (QUB73_11210).
* S-(Hydroxymethyl)glutathione <=> S-Formylglutathione. S-(Hydroxymethyl)glutathione + NAD+ <=> S-Formylglutathione + NADH + H+ (R06983, EC 1.1.1.284). Catalysed by S-(hydroxymethyl)glutathione dehydrogenase / alcohol dehydrogenase: QUB73_16725.
* S-Formylglutathione <=> Formate. S-Formylglutathione + H2O <=> Formate + Glutathione (R00527, EC 3.1.2.12). Catalysed by S-formylglutathione hydrolase: fghA (QUB73_16720).
* Methylamine <=> N-Methyl-L-glutamate. Methylamine + L-Glutamate <=> Ammonia + N-Methyl-L-glutamate (R01586, EC 2.1.1.21). Catalysed by methylamine---glutamate N-methyltransferase subunit C: QUB73_06550.
* 3-Cresol <=> 2,3-Dihydroxytoluene. 3-Cresol + Oxygen + NADPH + H+ <=> 2,3-Dihydroxytoluene + NADP+ + H2O (R03566, EC 1.14.13.7). Catalysed by phenol 2-monooxygenase (NADPH): QUB73_25670.
* D-Gluconic acid <=> 6-Phospho-D-gluconate. ATP + D-Gluconic acid <=> ADP + 6-Phospho-D-gluconate (R01737, EC 2.7.1.12). Catalysed by gluconokinase: QUB73_20410.
* 2-Dehydro-3-deoxy-D-gluconate <=> (4S)-4,6-Dihydroxy-2,5-dioxohexanoate. 2-Dehydro-3-deoxy-D-gluconate + NAD+ <=> (4S)-4,6-Dihydroxy-2,5-dioxohexanoate + NADH + H+ (R01542, EC 1.1.1.127). Catalysed by 2-dehydro-3-deoxy-D-gluconate 5-dehydrogenase: kduD (QUB73_07585), QUB73_28240.
* L-Aspartate 4-semialdehyde <=> (2S,4S)-4-Hydroxy-2,3,4,5-tetrahydrodipicolinate. L-Aspartate 4-semialdehyde + Pyruvate <=> (2S,4S)-4-Hydroxy-2,3,4,5-tetrahydrodipicolinate + H2O (R10147, EC 4.3.3.7). Catalysed by 4-hydroxy-tetrahydrodipicolinate synthase: QUB73_00125, dapA (QUB73_18975), dapA (QUB73_19145), QUB73_30465, QUB73_30840.
* 5-Hydroxyectoine <=> (2S,3S)-2-Acetamido-3-hydroxy-4-aminobutyrate. 5-Hydroxyectoine + H2O <=> (2S,3S)-2-Acetamido-3-hydroxy-4-aminobutyrate (R13638, EC 3.5.4.44). Catalysed by ectoine hydrolase: doeA.
* 2-Oxohept-3-enedioate <=> 2,4-Dihydroxyhept-2-enedioate. 2-Oxohept-3-enedioate + H2O <=> 2,4-Dihydroxyhept-2-enedioate (R04132, EC 4.2.1.-). Catalysed by 2-oxo-hept-3-ene-1,7-dioate hydratase: hpaH (QUB73_05005), hpaH (QUB73_07640).
* 3-Hydroxypimeloyl-CoA <=> 3-Oxopimeloyl-CoA. 3-Hydroxypimeloyl-CoA + NAD+ <=> 3-Oxopimeloyl-CoA + NADH + H+ (R05305, EC 1.1.1.35). Catalysed by 3-hydroxyacyl-CoA dehydrogenase / enoyl-CoA hydratase / 3-hydroxybutyryl-CoA epimerase: QUB73_22145; 3-hydroxyacyl-CoA dehydrogenase: QUB73_00315.
* Xanthine <=> Urate. Xanthine + NAD+ + H2O <=> Urate + NADH + H+ (R02103, EC 1.17.1.4). Catalysed by xanthine dehydrogenase small subunit: xdhA (QUB73_00790), xdhA (QUB73_15465); xanthine dehydrogenase large subunit: xdhB (QUB73_00795), xdhB (QUB73_15460).
* 5-Hydroxyisourate <=> 5-Hydroxy-2-oxo-4-ureido-2,5-dihydro-1H-imidazole-5-carboxylate. 5-Hydroxyisourate + H2O <=> 5-Hydroxy-2-oxo-4-ureido-2,5-dihydro-1H-imidazole-5-carboxylate (R06601, EC 3.5.2.17). Catalysed by 5-hydroxyisourate hydrolase: uraH (QUB73_23925).
* (S)-Allantoin <=> Allantoate. (S)-Allantoin + H2O <=> Allantoate (R02425, EC 3.5.2.5). Catalysed by allantoinase: puuE (QUB73_23930).
* Urea <=> HCO3- + Ammonia. Urea + 2 H2O <=> HCO3- + 2 Ammonia (R13420, EC 3.5.1.5). Catalysed by urease subunit alpha: ureC (QUB73_01975); urease subunit beta: QUB73_01990; urease subunit gamma: QUB73_01995.
* Ammonia <=> L-Glutamine. ATP + L-Glutamate + Ammonia <=> ADP + Orthophosphate + L-Glutamine (R00253, EC 6.3.1.2). Catalysed by glutamine synthetase: QUB73_06845, glnA (QUB73_14320), QUB73_24165, QUB73_24175.
* (S)-Ureidoglycine <=> (S)-Ureidoglycolate. (S)-Ureidoglycine + H2O <=> (S)-Ureidoglycolate + Ammonia (R05554, EC 3.5.3.26). Catalysed by (S)-ureidoglycine aminohydrolase: QUB73_17680, QUB73_23975.
* (S)-Allantoin <=> (R)(-)-Allantoin (R03925, EC 5.1.99.3). Catalysed by allantoin racemase: QUB73_17825.
* Acrylic acid <=> Acrylamide. Acrylic acid + Ammonia <=> Acrylamide + H2O (R05551, EC 3.5.1.4). Catalysed by amidase: QUB73_30650.
* Acrylamide <=> Acrylonitrile. Acrylamide <=> Acrylonitrile + H2O (R05379, EC 4.2.1.84). Catalysed by nitrile hydratase subunit alpha: nthA (QUB73_19920); nitrile hydratase subunit beta: nthB (QUB73_19925).
* 3'-Phosphoadenylyl sulfate <=> Adenylyl sulfate. 3'-Phosphoadenylyl sulfate + H2O <=> Adenylyl sulfate + Orthophosphate (R00508, EC 3.1.3.7). Catalysed by 3'(2'), 5'-bisphosphate nucleotidase: cysQ (QUB73_20315).
* O-Succinyl-L-homoserine + Hydrogen sulfide <=> L-Homocysteine + Succinate (R01288, EC 2.5.1.-). Catalysed by O-succinylhomoserine sulfhydrylase: QUB73_22235.
* Hydrogen sulfide <=> Polysulfide. n Hydrogen sulfide + n Quinone <=> Polysulfide + n Hydroquinone (R10152, EC 1.8.5.4). Catalysed by sulfide:quinone oxidoreductase: QUB73_00465.
* Methanethiol <=> Hydrogen sulfide. Methanethiol + Oxygen + H2O <=> Hydrogen sulfide + Formaldehyde + Hydrogen peroxide (R01851, EC 1.8.3.4). Catalysed by methanethiol oxidase: QUB73_19210.
* Anthranilate <=> Anthraniloyl-CoA. ATP + Anthranilate + CoA <=> AMP + Diphosphate + Anthraniloyl-CoA (R00982, EC 6.2.1.32). Catalysed by 2-aminobenzoate-CoA ligase: QUB73_19345.
* Anthraniloyl-CoA <=> 2-Amino-5-oxocyclohex-1-enecarbonyl-CoA. Anthraniloyl-CoA + Oxygen + 2 NADH + 2 H+ <=> 2-Amino-5-oxocyclohex-1-enecarbonyl-CoA + H2O + 2 NAD+ (R03998, EC 1.14.13.40). Catalysed by anthraniloyl-CoA monooxygenase: QUB73_19370.
* Anthraniloyl-CoA <=> 2-Amino-5-oxocyclohex-1-enecarbonyl-CoA. Anthraniloyl-CoA + Oxygen + 2 NADPH + 2 H+ <=> 2-Amino-5-oxocyclohex-1-enecarbonyl-CoA + H2O + 2 NADP+ (R03999, EC 1.14.13.40). Catalysed by anthraniloyl-CoA monooxygenase: QUB73_19370.
* Thiosulfate <=> Sulfite. Thiosulfate + Cyanide ion <=> Sulfite + Thiocyanate (R01931, EC 2.8.1.1). Catalysed by thiosulfate/3-mercaptopyruvate sulfurtransferase: QUB73_03635, sseA (QUB73_16325).
* D-Glucose 1-phosphate <=> UDP-glucose. UTP + D-Glucose 1-phosphate <=> Diphosphate + UDP-glucose (R00289, EC 2.7.7.9). Catalysed by UTP--glucose-1-phosphate uridylyltransferase: galU (QUB73_15555).
* UDP-glucose <=> UDP-glucuronate. UDP-glucose + H2O + 2 NAD+ <=> UDP-glucuronate + 2 NADH + 2 H+ (R00286, EC 1.1.1.22). Catalysed by UDPglucose 6-dehydrogenase: QUB73_21885.
* O-Phospho-L-serine <=> L-Serine. O-Phospho-L-serine + H2O <=> L-Serine + Orthophosphate (R00582, EC 3.1.3.3). Catalysed by phosphoserine phosphatase: serB (QUB73_09980).
* Ethanol <=> Acetaldehyde. Ethanol + NAD+ <=> Acetaldehyde + NADH + H+ (R00754, EC 1.1.1.1). Catalysed by alcohol dehydrogenase: QUB73_08445; S-(hydroxymethyl)glutathione dehydrogenase / alcohol dehydrogenase: QUB73_16725.
* D-Fructose 1-phosphate <=> Glycerone phosphate. D-Fructose 1-phosphate <=> Glycerone phosphate + D-Glyceraldehyde (R02568, EC 4.1.2.13). Catalysed by fructose-bisphosphate aldolase, class II: fba.
* D-Glucose 1-phosphate <=> alpha-D-Glucose. D-Glucose 1-phosphate + H2O <=> alpha-D-Glucose + Orthophosphate (R00947, EC 3.1.3.10). Catalysed by glucose-1-phosphatase: QUB73_23390.
* alpha-D-Glucose <=> beta-D-Glucose (R01602, EC 5.1.3.3). Catalysed by aldose 1-epimerase: QUB73_24595, QUB73_24805, QUB73_28355.
* beta-D-Glucose <=> D-Glucono-1,5-lactone. beta-D-Glucose + NAD+ <=> D-Glucono-1,5-lactone + NADH + H+ (R01520, EC 1.1.1.47). Catalysed by glucose 1-dehydrogenase: QUB73_05650.
* D-Glucono-1,5-lactone <=> D-Gluconic acid. D-Glucono-1,5-lactone + H2O <=> D-Gluconic acid (R01519, EC 3.1.1.17). Catalysed by gluconolactonase: QUB73_28060, QUB73_29360.
* beta-D-Glucose <=> D-Glucono-1,5-lactone. beta-D-Glucose + NADP+ <=> D-Glucono-1,5-lactone + NADPH + H+ (R01521, EC 1.1.1.47). Catalysed by glucose 1-dehydrogenase: QUB73_05650.
* beta-D-Glucose <=> beta-D-Glucose 6-phosphate. ATP + beta-D-Glucose <=> ADP + beta-D-Glucose 6-phosphate (R01600, EC 2.7.1.2). Catalysed by glucokinase: QUB73_00740, QUB73_24910.
* alpha-D-Glucose <=> alpha-D-Glucose 6-phosphate. ATP + alpha-D-Glucose <=> ADP + alpha-D-Glucose 6-phosphate (R01786, EC 2.7.1.2). Catalysed by glucokinase: QUB73_00740, QUB73_24910.
* D-Glucose 1-phosphate <=> alpha-D-Glucose 6-phosphate (R00959, EC 5.4.2.2). Catalysed by phosphomannomutase / phosphoglucomutase: QUB73_24810.
* myo-Inositol <=> 2,4,6/3,5-Pentahydroxycyclohexanone. myo-Inositol + NAD+ <=> 2,4,6/3,5-Pentahydroxycyclohexanone + NADH + H+ (R01183, EC 1.1.1.18). Catalysed by myo-inositol 2-dehydrogenase / D-chiro-inositol 1-dehydrogenase: iolG (QUB73_06410).
* 2,4,6/3,5-Pentahydroxycyclohexanone <=> 3D-3,5/4-Trihydroxycyclohexane-1,2-dione. 2,4,6/3,5-Pentahydroxycyclohexanone <=> 3D-3,5/4-Trihydroxycyclohexane-1,2-dione + H2O (R02782, EC 4.2.1.44). Catalysed by inosose dehydratase: iolE (QUB73_06375).
* 3D-3,5/4-Trihydroxycyclohexane-1,2-dione <=> 5-Deoxy-D-glucuronate. 3D-3,5/4-Trihydroxycyclohexane-1,2-dione + H2O <=> 5-Deoxy-D-glucuronate (R08603, EC 3.7.1.22). Catalysed by 3D-(3,5/4)-trihydroxycyclohexane-1,2-dione acylhydrolase (decyclizing): iolD (QUB73_06380).
* 5-Deoxy-D-glucuronate <=> 2-Deoxy-5-keto-D-gluconic acid (R08503, EC 5.3.1.30). Catalysed by 5-deoxy-glucuronate isomerase: iolB (QUB73_06370).
* 2-Deoxy-5-keto-D-gluconic acid <=> 2-Deoxy-5-keto-D-gluconic acid 6-phosphate. 2-Deoxy-5-keto-D-gluconic acid + ATP <=> 2-Deoxy-5-keto-D-gluconic acid 6-phosphate + ADP (R05661, EC 2.7.1.92). Catalysed by 5-dehydro-2-deoxygluconokinase: iolC (QUB73_06385).
* Benzoyl phosphate <=> Benzoate. Benzoyl phosphate + H2O <=> Benzoate + Orthophosphate (R01421, EC 3.6.1.7). Catalysed by acylphosphatase: QUB73_13700.
* D-Glucuronate <=> D-Fructuronate (R01482, EC 5.3.1.12). Catalysed by glucuronate isomerase: uxaC.
* Pyridoxamine <=> Pyridoxal. Pyridoxamine + H2O + Oxygen <=> Pyridoxal + Ammonia + Hydrogen peroxide (R01710, EC 1.4.3.5). Catalysed by pyridoxamine 5'-phosphate oxidase: pdxH (QUB73_22380).
* Pyridoxine <=> Pyridoxal. Pyridoxine + Oxygen <=> Pyridoxal + Hydrogen peroxide (R01711, EC 1.4.3.5). Catalysed by pyridoxamine 5'-phosphate oxidase: pdxH.
* L-Homoserine <=> O-Phospho-L-homoserine. ATP + L-Homoserine <=> ADP + O-Phospho-L-homoserine (R01771, EC 2.7.1.39). Catalysed by homoserine kinase type II: thrB (QUB73_23285).
* O-Phospho-L-homoserine <=> L-Threonine. O-Phospho-L-homoserine + H2O <=> L-Threonine + Orthophosphate (R01466, EC 4.2.3.1). Catalysed by threonine synthase: thrC (QUB73_23315).
* L-Threonine <=> Glycine. L-Threonine <=> Glycine + Acetaldehyde (R00751, EC 4.1.2.48). Catalysed by threonine aldolase: QUB73_05475.
* L-Homoserine <=> L-Aspartate 4-semialdehyde. L-Homoserine + NAD+ <=> L-Aspartate 4-semialdehyde + NADH + H+ (R01773, EC 1.1.1.3). Catalysed by homoserine dehydrogenase: QUB73_16800.
* L-Homoserine <=> L-Aspartate 4-semialdehyde. L-Homoserine + NADP+ <=> L-Aspartate 4-semialdehyde + NADPH + H+ (R01775, EC 1.1.1.3). Catalysed by homoserine dehydrogenase: QUB73_16800.
* L-Homoserine <=> O-Succinyl-L-homoserine. Succinyl-CoA + L-Homoserine <=> CoA + O-Succinyl-L-homoserine (R01777, EC 2.3.1.46). Catalysed by homoserine O-acetyltransferase/O-succinyltransferase: QUB73_02385, QUB73_30690.
* L-Rhamnose <=> L-Rhamnulose (R02437, EC 5.3.1.14). Catalysed by L-rhamnose isomerase / sugar isomerase: rhaI (QUB73_11535).
* (S)-Lactaldehyde <=> (S)-Lactate. (S)-Lactaldehyde + NAD+ + H2O <=> (S)-Lactate + NADH + H+ (R01446, EC 1.2.1.22). Catalysed by lactaldehyde dehydrogenase / glycolaldehyde dehydrogenase: QUB73_28205.
* 2-Dehydro-3-deoxy-L-rhamnonate <=> 2,4-Diketo-3-deoxy-L-fuconate. 2-Dehydro-3-deoxy-L-rhamnonate + NAD+ <=> 2,4-Diketo-3-deoxy-L-fuconate + NADH + H+ (R11339, EC 1.1.1.401). Catalysed by 2-dehydro-3-deoxy-L-rhamnonate dehydrogenase (NAD+): QUB73_28085.
* 2,4-Diketo-3-deoxy-L-fuconate <=> (S)-Lactate. 2,4-Diketo-3-deoxy-L-fuconate + H2O <=> (S)-Lactate + Pyruvate (R10691, EC 3.7.1.26). Catalysed by 2,4-didehydro-3-deoxy-L-rhamnonate hydrolase: QUB73_19485.
* D-Mannonate <=> D-Fructuronate. D-Mannonate + NAD+ <=> D-Fructuronate + NADH + H+ (R02454, EC 1.1.1.57). Catalysed by fructuronate reductase: QUB73_04850, QUB73_07580.
* epsilon-Caprolactone <=> 6-Hydroxyhexanoic acid. epsilon-Caprolactone + H2O <=> 6-Hydroxyhexanoic acid (R03751, EC 3.1.1.17). Catalysed by gluconolactonase: QUB73_28060, QUB73_29360.
* 4-Hydroxyphenylacetate <=> 3,4-Dihydroxyphenylacetate. 4-Hydroxyphenylacetate + Oxygen + NADH + H+ <=> 3,4-Dihydroxyphenylacetate + NAD+ + H2O (R02698, EC 1.14.14.9). Catalysed by 4-hydroxyphenylacetate 3-monooxygenase: QUB73_17260.
* N-Succinyl-LL-2,6-diaminoheptanedioate <=> LL-2,6-Diaminoheptanedioate. N-Succinyl-LL-2,6-diaminoheptanedioate + H2O <=> Succinate + LL-2,6-Diaminoheptanedioate (R02734, EC 3.5.1.18). Catalysed by succinyl-diaminopimelate desuccinylase: QUB73_09450, QUB73_19440, dapE (QUB73_24645).
* LL-2,6-Diaminoheptanedioate <=> meso-2,6-Diaminoheptanedioate (R02735, EC 5.1.1.7). Catalysed by diaminopimelate epimerase: dapF (QUB73_02335).
* meso-2,6-Diaminoheptanedioate <=> L-Lysine. meso-2,6-Diaminoheptanedioate <=> L-Lysine + CO2 (R00451, EC 4.1.1.20). Catalysed by diaminopimelate decarboxylase: lysA (QUB73_02120).
* L-Fuculose 1-phosphate <=> (S)-Lactaldehyde + Glycerone phosphate. L-Fuculose 1-phosphate <=> Glycerone phosphate + (S)-Lactaldehyde (R02262, EC 4.1.2.17). Catalysed by L-fuculose-phosphate aldolase: QUB73_03795, QUB73_17410.
* 2-Carboxy-2,5-dihydro-5-oxofuran-2-acetate <=> 3-Carboxy-cis,cis-muconate (R03307, EC 5.5.1.2). Catalysed by 3-carboxy-cis,cis-muconate cycloisomerase: QUB73_00780.
* 2-Carboxy-2,5-dihydro-5-oxofuran-2-acetate <=> 2-Oxo-2,3-dihydrofuran-5-acetate. 2-Carboxy-2,5-dihydro-5-oxofuran-2-acetate <=> 2-Oxo-2,3-dihydrofuran-5-acetate + CO2 (R03470, EC 4.1.1.44). Catalysed by 4-carboxymuconolactone decarboxylase: pcaC (QUB73_00760), QUB73_08840, QUB73_26260.
* 3-Hydroxy-3-(4-methylpent-3-en-1-yl)glutaryl-CoA <=> 7-Methyl-3-oxo-6-octenoyl-CoA. 3-Hydroxy-3-(4-methylpent-3-en-1-yl)glutaryl-CoA <=> 7-Methyl-3-oxo-6-octenoyl-CoA + Acetate (R08090, EC 4.1.3.4). Catalysed by hydroxymethylglutaryl-CoA lyase: QUB73_04075.
* (2E)-5-Methylhexa-2,4-dienoyl-CoA <=> 3-Hydroxy-5-methylhex-4-enoyl-CoA. (2E)-5-Methylhexa-2,4-dienoyl-CoA + H2O <=> 3-Hydroxy-5-methylhex-4-enoyl-CoA (R08093, EC 4.2.1.17). Catalysed by enoyl-CoA hydratase: QUB73_26615; 3-hydroxyacyl-CoA dehydrogenase / enoyl-CoA hydratase / 3-hydroxybutyryl-CoA epimerase: QUB73_22145.
* 3-Hydroxy-5-methylhex-4-enoyl-CoA <=> 5-Methyl-3-oxo-4-hexenoyl-CoA. 3-Hydroxy-5-methylhex-4-enoyl-CoA + NAD+ <=> 5-Methyl-3-oxo-4-hexenoyl-CoA + NADH + H+ (R08094, EC 1.1.1.35). Catalysed by 3-hydroxyacyl-CoA dehydrogenase / enoyl-CoA hydratase / 3-hydroxybutyryl-CoA epimerase: QUB73_22145.
* 4-Hydroxyphenylglyoxylate <=> 4-Hydroxybenzaldehyde. 4-Hydroxyphenylglyoxylate <=> 4-Hydroxybenzaldehyde + CO2 (R02672, EC 4.1.1.7). Catalysed by benzoylformate decarboxylase: mdlC (QUB73_17535).
* O-Phospho-L-serine <=> 3-Phosphonooxypyruvate. O-Phospho-L-serine + 2-Oxoglutarate <=> 3-Phosphonooxypyruvate + L-Glutamate (R04173, EC 2.6.1.52). Catalysed by phosphoserine aminotransferase: QUB73_05900.
* 2,3,4,5-Tetrahydrodipicolinate <=> (2S,4S)-4-Hydroxy-2,3,4,5-tetrahydrodipicolinate. 2,3,4,5-Tetrahydrodipicolinate + NAD+ + H2O <=> (2S,4S)-4-Hydroxy-2,3,4,5-tetrahydrodipicolinate + NADH + H+ (R04198, EC 1.17.1.8). Catalysed by 4-hydroxy-tetrahydrodipicolinate reductase: dapB (QUB73_26415).
* 2,3,4,5-Tetrahydrodipicolinate <=> (2S,4S)-4-Hydroxy-2,3,4,5-tetrahydrodipicolinate. 2,3,4,5-Tetrahydrodipicolinate + NADP+ + H2O <=> (2S,4S)-4-Hydroxy-2,3,4,5-tetrahydrodipicolinate + NADPH + H+ (R04199, EC 1.17.1.8). Catalysed by 4-hydroxy-tetrahydrodipicolinate reductase: dapB.
* Protoanemonin <=> cis-Acetylacrylate. Protoanemonin + H2O <=> cis-Acetylacrylate (R05510, EC 3.1.1.45). Catalysed by carboxymethylenebutenolidase: yghX (QUB73_22595).
* 2,3,4,5-Tetrahydrodipicolinate <=> N-Succinyl-2-L-amino-6-oxoheptanedioate. Succinyl-CoA + 2,3,4,5-Tetrahydrodipicolinate + H2O <=> CoA + N-Succinyl-2-L-amino-6-oxoheptanedioate (R04365, EC 2.3.1.117). Catalysed by 2,3,4,5-tetrahydropyridine-2,6-dicarboxylate N-succinyltransferase: dapD (QUB73_24635).
* N-Succinyl-LL-2,6-diaminoheptanedioate <=> N-Succinyl-2-L-amino-6-oxoheptanedioate. N-Succinyl-LL-2,6-diaminoheptanedioate + 2-Oxoglutarate <=> N-Succinyl-2-L-amino-6-oxoheptanedioate + L-Glutamate (R04475, EC 2.6.1.17). Catalysed by acetylornithine/N-succinyldiaminopimelate aminotransferase: QUB73_22295; N-succinyldiaminopimelate aminotransferase: QUB73_02240, QUB73_12055.
* cis-4-Carboxymethylenebut-2-en-4-olide <=> 2-Maleylacetate. cis-4-Carboxymethylenebut-2-en-4-olide + H2O <=> 2-Maleylacetate (R03893, EC 3.1.1.45). Catalysed by carboxymethylenebutenolidase: yghX.
* Chloroacetaldehyde <=> Chloroacetic acid. Chloroacetaldehyde + NAD+ + H2O <=> Chloroacetic acid + NADH + H+ (R05286, EC 1.2.1.3). Catalysed by aldehyde dehydrogenase (NAD+): QUB73_11595, QUB73_19415.
* Chloroacetic acid <=> Glycolate. Chloroacetic acid + H2O <=> Glycolate + Hydrochloric acid (R05287, EC 3.8.1.2, 3.8.1.3). Catalysed by 2-haloacid dehalogenase: QUB73_12200; haloacetate dehalogenase: QUB73_23450.
* trans-3-Chloro-2-propene-1-ol <=> trans-3-Chloroallyl aldehyde. trans-3-Chloro-2-propene-1-ol + NAD+ <=> trans-3-Chloroallyl aldehyde + NADH + H+ (R05233, EC 1.1.1.1). Catalysed by alcohol dehydrogenase: QUB73_08445; S-(hydroxymethyl)glutathione dehydrogenase / alcohol dehydrogenase: QUB73_16725.
* trans-3-Chloroallyl aldehyde <=> trans-3-Chloroacrylic acid. trans-3-Chloroallyl aldehyde + H2O <=> trans-3-Chloroacrylic acid + 2 H+ (R05237, EC 1.2.1.3). Catalysed by aldehyde dehydrogenase (NAD+): QUB73_11595, QUB73_19415.
* cis-3-Chloro-2-propene-1-ol <=> cis-3-Chloroallyl aldehyde. cis-3-Chloro-2-propene-1-ol + NAD+ <=> cis-3-Chloroallyl aldehyde + NADH + H+ (R05234, EC 1.1.1.1). Catalysed by alcohol dehydrogenase: QUB73_08445; S-(hydroxymethyl)glutathione dehydrogenase / alcohol dehydrogenase: QUB73_16725.
* cis-3-Chloroallyl aldehyde <=> cis-3-Chloroacrylic acid. cis-3-Chloroallyl aldehyde + H2O <=> cis-3-Chloroacrylic acid + 2 H+ (R05238, EC 1.2.1.3). Catalysed by aldehyde dehydrogenase (NAD+): QUB73_11595, QUB73_19415.
* 3-(3-Hydroxyphenyl)propanoic acid <=> 3-(2,3-Dihydroxyphenyl)propanoate. 3-(3-Hydroxyphenyl)propanoic acid + Oxygen + NADH + H+ <=> 3-(2,3-Dihydroxyphenyl)propanoate + H2O + NAD+ (R06786, EC 1.14.13.127). Catalysed by 3-(3-hydroxy-phenyl)propionate hydroxylase: QUB73_19910, QUB73_20470, QUB73_22765.
* Phenylpropanoate <=> cis-3-(Carboxy-ethyl)-3,5-cyclo-hexadiene-1,2-diol. Phenylpropanoate + Oxygen + NADH + H+ <=> cis-3-(Carboxy-ethyl)-3,5-cyclo-hexadiene-1,2-diol + NAD+ (R06782, EC 1.14.12.19). Catalysed by 3-phenylpropionate/trans-cinnamate dioxygenase ferredoxin reductase component: QUB73_04350.
* Lactoyl-CoA <=> (S)-Lactate. Lactoyl-CoA + Acetate <=> (S)-Lactate + Acetyl-CoA (R05508, EC 2.8.3.1). Catalysed by propionate CoA-transferase: QUB73_04180.
* cis-2-Chloro-4-carboxymethylenebut-2-en-1,4-olide <=> 2-Chloromaleylacetate. cis-2-Chloro-4-carboxymethylenebut-2-en-1,4-olide + H2O <=> 2-Chloromaleylacetate (R05511, EC 3.1.1.45). Catalysed by carboxymethylenebutenolidase: yghX.
* trans-4-Carboxymethylenebut-2-en-4-olide <=> 2-Maleylacetate. trans-4-Carboxymethylenebut-2-en-4-olide + H2O <=> 2-Maleylacetate (R06838, EC 3.1.1.45). Catalysed by carboxymethylenebutenolidase: yghX.
* 1-Carboxybiuret <=> Urea-1,3-dicarboxylate. 1-Carboxybiuret + H2O <=> Urea-1,3-dicarboxylate + Ammonia (R12333, EC 3.5.1.131). Catalysed by 1-carboxybiuret hydrolase: QUB73_12895.
* Urea-1-carboxylate <=> CO2. Urea-1-carboxylate + H2O <=> 2 CO2 + 2 Ammonia (R00005, EC 3.5.1.54). Catalysed by allophanate hydrolase: atzF (QUB73_14555).
* D-Mannonate <=> 2-Dehydro-3-deoxy-D-gluconate. D-Mannonate <=> 2-Dehydro-3-deoxy-D-gluconate + H2O (R05606, EC 4.2.1.8). Catalysed by mannonate dehydratase: uxuA (QUB73_04885), uxuA (QUB73_07575).
* Ferulate <=> Feruloyl-CoA. Ferulate + CoA + ATP <=> Feruloyl-CoA + Products of ATP breakdown (R05744, EC 6.2.1.34). Catalysed by trans-feruloyl-CoA synthase: QUB73_07320.
* 2,5-Dichloro-carboxymethylenebut-2-en-4-olide <=> 2,5-Dichloro-4-oxohex-2-enedioate. 2,5-Dichloro-carboxymethylenebut-2-en-4-olide + H2O <=> 2,5-Dichloro-4-oxohex-2-enedioate (R06835, EC 3.1.1.45). Catalysed by carboxymethylenebutenolidase: yghX.
* 1-Hydroxymethylnaphthalene <=> 1-Naphthaldehyde. 1-Hydroxymethylnaphthalene + NAD+ <=> 1-Naphthaldehyde + NADH + H+ (R06917, EC 1.1.1.1). Catalysed by alcohol dehydrogenase: QUB73_08445; S-(hydroxymethyl)glutathione dehydrogenase / alcohol dehydrogenase: QUB73_16725.
* (2-Naphthyl)methanol <=> 2-Naphthaldehyde. (2-Naphthyl)methanol + NAD+ <=> 2-Naphthaldehyde + NADH + H+ (R06927, EC 1.1.1.1). Catalysed by alcohol dehydrogenase: QUB73_08445; S-(hydroxymethyl)glutathione dehydrogenase / alcohol dehydrogenase: QUB73_16725.
* Phenylacetonitrile <=> 2-Phenylacetamide. Phenylacetonitrile + H2O <=> 2-Phenylacetamide (R07854, EC 4.2.1.84). Catalysed by nitrile hydratase subunit alpha: nthA; nitrile hydratase subunit beta: nthB.
* 2-Phenylacetamide <=> Phenylacetic acid. 2-Phenylacetamide + H2O <=> Phenylacetic acid + Ammonia (R02540, EC 3.5.1.4). Catalysed by amidase: QUB73_30650.
* Phenylacetonitrile <=> Phenylacetic acid. Phenylacetonitrile + 2 H2O <=> Phenylacetic acid + Ammonia (R07855, EC 3.5.5.1). Catalysed by nitrilase: QUB73_08485.
* alpha-Oxo-benzeneacetic acid <=> Benzaldehyde. alpha-Oxo-benzeneacetic acid <=> Benzaldehyde + CO2 (R01764, EC 4.1.1.7). Catalysed by benzoylformate decarboxylase: mdlC.
* Bromoxynil <=> 3,5-Dibromo-4-hydroxybenzamide. Bromoxynil + H2O <=> 3,5-Dibromo-4-hydroxybenzamide (R07780, EC 4.2.1.84). Catalysed by nitrile hydratase subunit alpha: nthA; nitrile hydratase subunit beta: nthB.
* Benzonitrile <=> Benzoate. Benzonitrile + 2 H2O <=> Benzoate + Ammonia (R05591, EC 3.5.5.1). Catalysed by nitrilase: QUB73_08485.
* Benzonitrile <=> Benzamide. Benzonitrile + H2O <=> Benzamide (R05596, EC 4.2.1.84). Catalysed by nitrile hydratase subunit alpha: nthA; nitrile hydratase subunit beta: nthB.
* Benzamide <=> Benzoate. Benzamide + H2O <=> Benzoate + Ammonia (R05590, EC 3.5.1.4). Catalysed by amidase: QUB73_30650.
* Trinitrotoluene <=> 4-Hydroxylamino-2,6-dinitrotoluene. Trinitrotoluene + 2 NADPH + 2 H+ <=> 4-Hydroxylamino-2,6-dinitrotoluene + 2 NADP+ + H2O (R08014, EC 1.-.-.-). Catalysed by N-ethylmaleimide reductase: QUB73_05190, QUB73_17490.
* Trinitrotoluene <=> 4-Hydroxylamino-2,6-dinitrotoluene. Trinitrotoluene + 2 NADH + 2 H+ <=> 4-Hydroxylamino-2,6-dinitrotoluene + 2 NAD+ + H2O (R08017, EC 1.-.-.-). Catalysed by N-ethylmaleimide reductase: QUB73_05190, QUB73_17490.
* Trinitrotoluene <=> 2-Hydroxylamino-4,6-dinitrotoluene. Trinitrotoluene + 2 NADH + 2 H+ <=> 2-Hydroxylamino-4,6-dinitrotoluene + 2 NAD+ + H2O (R08042, EC 1.-.-.-). Catalysed by N-ethylmaleimide reductase: QUB73_05190, QUB73_17490.
* Links (R)-(+)-Citronellal and Citronellate. (R)-(+)-Citronellal + NAD+ + H2O <=> Citronellate + NADH + H+ (R08087, EC 1.2.1.-). Catalysed by citronellol/citronellal dehydrogenase: QUB73_22505.
* Links (S)-(-)-Citronellal and Citronellate. (S)-(-)-Citronellal + NAD+ + H2O <=> Citronellate + NADH + H+ (R08096, EC 1.2.1.-). Catalysed by citronellol/citronellal dehydrogenase: QUB73_22505.
* 5-Fluoromuconolactone <=> 2-Maleylacetate. 5-Fluoromuconolactone + H2O <=> 2-Maleylacetate + Hydrofluoric acid (R08120, EC 3.1.1.45). Catalysed by carboxymethylenebutenolidase: yghX.
* 4-Fluoromuconolactone <=> 2-Maleylacetate. 4-Fluoromuconolactone + H2O <=> 2-Maleylacetate + Hydrofluoric acid (R08121, EC 3.1.1.45). Catalysed by carboxymethylenebutenolidase: yghX.
* L-Fucose <=> L-Fucono-1,5-lactone. L-Fucose + NAD+ <=> L-Fucono-1,5-lactone + NADH + H+ (R08926, EC 1.1.1.122). Catalysed by D-threo-aldose 1-dehydrogenase: QUB73_19520, QUB73_29330.
* L-Fuconate <=> 2-Dehydro-3-deoxy-L-fuconate. L-Fuconate <=> 2-Dehydro-3-deoxy-L-fuconate + H2O (R03688, EC 4.2.1.68). Catalysed by L-fuconate dehydratase: QUB73_30345.
* 2-Dehydro-3-deoxy-L-fuconate <=> 2,4-Diketo-3-deoxy-L-fuconate. 2-Dehydro-3-deoxy-L-fuconate + NAD+ <=> 2,4-Diketo-3-deoxy-L-fuconate + NADH + H+ (R10690, EC 1.1.1.434). Catalysed by 2-dehydro-3-deoxy-L-fuconate 4-dehydrogenase: QUB73_19505, QUB73_28115, QUB73_30340.
* 2,3,5-Trichlorodienelactone <=> 2,3,5-Trichloromaleylacetate. 2,3,5-Trichlorodienelactone + H2O <=> 2,3,5-Trichloromaleylacetate (R09136, EC 3.1.1.45). Catalysed by carboxymethylenebutenolidase: yghX.
* 3-Chloro-2-methyldienelactone <=> 3-Chloro-2-methylmaleylacetate. 3-Chloro-2-methyldienelactone + H2O <=> 3-Chloro-2-methylmaleylacetate (R09220, EC 3.1.1.45). Catalysed by carboxymethylenebutenolidase: yghX.
* 2-Chloro-5-methyl-cis-dienelactone <=> 2-Chloro-5-methylmaleylacetate. 2-Chloro-5-methyl-cis-dienelactone + H2O <=> 2-Chloro-5-methylmaleylacetate (R09222, EC 3.1.1.45). Catalysed by carboxymethylenebutenolidase: yghX.
* D-erythro-3-Hydroxyaspartate <=> Glyoxylate + Glycine. D-erythro-3-Hydroxyaspartate <=> Glycine + Glyoxylate (R09718, EC 4.1.3.41). Catalysed by 3-hydroxy-D-aspartate aldolase: QUB73_23955.
* 1D-chiro-Inositol <=> 1-Keto-D-chiro-inositol. 1D-chiro-Inositol + NAD+ <=> 1-Keto-D-chiro-inositol + NADH + H+ (R09951, EC 1.1.1.369). Catalysed by myo-inositol 2-dehydrogenase / D-chiro-inositol 1-dehydrogenase: iolG.
* Links beta-Citronellol and (R)-(+)-Citronellal. beta-Citronellol + NAD+ <=> (R)-(+)-Citronellal + NADH + H+ (R10125, EC 1.1.1.-). Catalysed by citronellol/citronellal dehydrogenase: QUB73_22505.
* Links (-)-Citronellol and (S)-(-)-Citronellal. (-)-Citronellol + NAD+ <=> (S)-(-)-Citronellal + NADH + H+ (R10126, EC 1.1.1.-). Catalysed by citronellol/citronellal dehydrogenase: QUB73_22505.
* (2R)-2-Hydroxy-4-(methylsulfanyl)butanoate <=> (2R)-4-(Dimethylsulfaniumyl)-2-hydroxybutanoate. S-Adenosyl-L-methionine + (2R)-2-Hydroxy-4-(methylsulfanyl)butanoate <=> S-Adenosyl-L-homocysteine + (2R)-4-(Dimethylsulfaniumyl)-2-hydroxybutanoate (R12666, EC 2.1.1.373). Catalysed by 2-hydroxy-4-(methylsulfanyl)butanoate S-methyltransferase: QUB73_08235.
* 2-Aminoethylphosphonate <=> Phosphonoacetaldehyde. 2-Aminoethylphosphonate + Oxygen + H2O <=> Phosphonoacetaldehyde + Ammonia + Hydrogen peroxide (R13389, EC 1.5.3.27). Catalysed by 2-(methylaminoethyl)phosphonate oxidase: QUB73_12885.
* D-erythro-3-Hydroxyaspartate <=> Iminoaspartate. D-erythro-3-Hydroxyaspartate <=> Iminoaspartate + H2O (R13464, EC 4.2.1.184). Catalysed by (3S)-3-hydroxy-D-aspartate dehydratase: QUB73_23960.

## Other genes on the map
* kduI (QUB73_07590): (GenBank) 5-dehydro-4-deoxy-D-glucuronate isomerase [K01815; EC 5.3.1.17]
* QUB73_19525: RbsD/FucU domain-containing protein [K02431; EC 5.1.3.29]
* prpB (QUB73_05015): (GenBank) methylisocitrate lyase [K03417; EC 4.1.3.30]
* QUB73_01195: 2Fe-2S iron-sulfur cluster-binding protein [K04755]
* QUB73_10655: 2Fe-2S iron-sulfur cluster-binding protein [K04755]
* QUB73_07595: cupin domain-containing protein [K26933; EC 4.2.99.25]
* QUB73_28395: cupin domain-containing protein [K26933; EC 4.2.99.25]
* QUB73_00775: 3-keto-5-aminohexanoate cleavage protein [K27848; EC 2.3.1.318]
* QUB73_23950: ornithine cyclodeaminase family protein [K28178; EC 1.4.1.29]

## Modules complete in this genome
* Pentose phosphate pathway, non-oxidative phase, fructose-6P => ribose-5P (M00007)
* Denitrification, nitrate => nitrogen (M00529)
* Assimilatory nitrate reduction, nitrate => ammonia (M00531)
* Sulfur oxidation, SOX system, thiosulfate => sulfate (M00595)
* Phosphate acetyltransferase-acetate kinase pathway, acetyl-CoA => acetate (M00579)
* CAM (Crassulacean acid metabolism), light (M00169)
